AGORA2 Mycobacterium abscessus 3A 0122 R: Vitamin B6 metabolism
Organism: Mycobacterium abscessus 3A 0122 R
8 reactions and 13 genes.
Reactions are grouped by the subsystem they have in other AGORA2 strains.

1. Erythrose 4-phosphate dehydrogenase, EC 1.2.1.72
   D-Erythrose 4-phosphate + Water + Nicotinamide adenine dinucleotide ⇌ 4-Phospho-D-erythronate + 2 proton + Nicotinamide adenine dinucleotide - reduced  (cytoplasm)
   Genes: 1001715.3.2856.peg
   MetaNetX MNXR1822

2. Erythronate 4-phosphate (4per) dehydrogenase, EC 1.1.1.290
   4-Phospho-D-erythronate + Nicotinamide adenine dinucleotide ⇌ proton + Nicotinamide adenine dinucleotide - reduced + 2-Oxo-3-hydroxy-4-phosphobutanoate  (cytoplasm)
   Genes: 1001715.3.3390_4.peg or 1001715.3.4633_4.peg or 1001715.3.4711_4.peg
   MetaNetX MNXR4160

3. O-Phospho-4-hydroxy-L-threonine:2-oxoglutarate aminotransferase, EC 2.6.1.52
   L-glutamate + 2-Oxo-3-hydroxy-4-phosphobutanoate ⇌ 2-Oxoglutarate + O-Phospho-4-hydroxy-L-threonine  (cytoplasm)
   Genes: 1001715.3.1017.peg
   MetaNetX MNXR32039

4. 4-Hydroxy-L-threonine synthase, EC 4.2.3.1
   Water + O-Phospho-4-hydroxy-L-threonine → 4-Hydroxy-L-threonine + hydrogenphosphate  (cytoplasm)
   Genes: HJ87_RS18285
   MetaNetX MNXR239

5. Pyridoxine 5-Phosphate Oxidase, EC 1.4.3.5
   O2 + Pyridoxine 5-phosphate → Hydrogen peroxide + Pyridoxal 5-phosphate  (cytoplasm)
   Genes: 1001715.3.1022.peg or 1001715.3.3990.peg
   MetaNetX MNXR4138

6. pyridoxine 5-phosphate oxidase (anaerboic, EC 1.4.3.5
   Nicotinamide adenine dinucleotide + Pyridoxine 5-phosphate → proton + Nicotinamide adenine dinucleotide - reduced + Pyridoxal 5-phosphate  (cytoplasm)

7. Pyridoxine biosynthesis glutamine amidotransferase, EC 2.4.2.-
   Glyceraldehyde 3-phosphate + L-glutamine + D-ribulose 5-phosphate(2-) → L-glutamate + 3 Water + proton + hydrogenphosphate + Pyridoxal 5-phosphate  (cytoplasm)
   Genes: HJ87_RS10895 or HJ87_RS10885
   MetaNetX MNXR79873

8. Pyridoxamine 5-Phosphate Oxidase, EC 1.4.3.5
   Water + O2 + Pyridoxamine 5-phosphate → Hydrogen peroxide + Ammonium + Pyridoxal 5-phosphate  (cytoplasm)
   Genes: HJ87_RS04725 or HJ87_RS05940 or HJ87_RS20250
   MetaNetX MNXR84084

Genes: HJ87_RS18285, 1001715.3.2856.peg, 1001715.3.1017.peg, 1001715.3.1022.peg, 1001715.3.3990.peg, 1001715.3.3390_4.peg, 1001715.3.4633_4.peg, 1001715.3.4711_4.peg, HJ87_RS10895, HJ87_RS10885, HJ87_RS04725, HJ87_RS05940, HJ87_RS20250